One subsystem of phaeogem Ectocarpus sp3 FEMALE, a genome-scale metabolic model of Ectocarpus: 12 reactions and 26 genes.

reaction | equation | compartment | EC | gene rule | PMID
Acyl-[acyl-carrier-protein]:malonyl-[acyl-carrier-protein] | an acetyl-[acp] + a malonyl-[acp] + H+ => a soluble [acyl-carrier protein] + an acetoacetyl-[acp] + CO2 | cytosol | - | (Ecto_sp3_F_contig5524_13276_1) or (Ecto_sp3_F_contig8010_16192_1) or (Ecto_sp3_F_contig2926_8662_1) or (Ecto_sp3_F_contig6630_14695_1) or (Ecto_sp3_F_contig4234_11181_1) or (Ecto_sp3_F_contig2926_8663_1) or (Ecto_sp3_F_contig4815_12194_1) or (Ecto_sp3_F_contig5524_13276_1 and Ecto_sp3_F_contig2926_8662_1) or (Ecto_sp3_F_contig16151_4189_1 and Ecto_sp3_F_contig5225_12830_1 and Ecto_sp3_F_contig6630_14695_1 and Ecto_sp3_F_contig5244_12858_1) or (Ecto_sp3_F_contig11140_1010_1) | -
acetoacetyl-[acyl-carrier protein] reductase | an acetoacetyl-[acp] + NADPH + H+ => a (3R)-3-hydroxybutanoyl-[acp] + NADP+ | cytosol | - | (Ecto_sp3_F_contig3660_10193_1 and Ecto_sp3_F_contig645_14515_1) or (Ecto_sp3_F_contig2598_7807_1) or (Ecto_sp3_F_contig6558_14614_1) or (Ecto_sp3_F_contig1894_5483_1) or (Ecto_sp3_F_contig6716_14792_1) or (Ecto_sp3_F_contig17085_4656_1) or (Ecto_sp3_F_contig1894_5483_1 and Ecto_sp3_F_contig52196_12821_1) or (Ecto_sp3_F_contig20608_6147_1) or (Ecto_sp3_F_contig6716_14792_1 and Ecto_sp3_F_contig639_14436_1) or (Ecto_sp3_F_contig52196_12821_1) or (Ecto_sp3_F_contig41017_10966_1 and Ecto_sp3_F_contig6558_14614_1) or (Ecto_sp3_F_contig821_16411_1) | -
(3R)-3-hydroxybutanoyl-[acyl-carrier-protein] hydratase | a (3R)-3-hydroxybutanoyl-[acp] => H2O + a (2E)-but-2-enoyl-[acp] | cytosol | - | Ecto_sp3_F_contig2813_8382_1 | -
crotonyl-[acyl-carrier protein] reductase (NADP) | a (2E)-but-2-enoyl-[acp] + NADPH + H+ => a butanoyl-[acp] + NADP+ | cytosol | - | (Ecto_sp3_F_contig5063_12590_1) or (Ecto_sp3_F_contig311_9068_1) | -
3-oxo-hexanoyl-[acyl-carrier protein] synthase | a butanoyl-[acp] + a malonyl-[acp] + H+ => a 3-oxohexanoyl-[acp] + CO2 + a soluble [acyl-carrier protein] | cytosol | - | (Ecto_sp3_F_contig8010_16192_1) or (Ecto_sp3_F_contig2926_8662_1) or (Ecto_sp3_F_contig6630_14695_1) or (Ecto_sp3_F_contig4234_11181_1) or (Ecto_sp3_F_contig2926_8663_1) or (Ecto_sp3_F_contig4815_12194_1) or (Ecto_sp3_F_contig5524_13276_1) or (Ecto_sp3_F_contig5524_13276_1 and Ecto_sp3_F_contig2926_8662_1) or (Ecto_sp3_F_contig16151_4189_1 and Ecto_sp3_F_contig5225_12830_1 and Ecto_sp3_F_contig6630_14695_1 and Ecto_sp3_F_contig5244_12858_1) or (Ecto_sp3_F_contig11140_1010_1) | -
3-hydroxyhexanoyl-[acyl-carrier protein] reductase | a 3-oxohexanoyl-[acp] + NADPH + H+ => a (3R)-3-hydroxyhexanoyl-[acp] + NADP+ | cytosol | - | (Ecto_sp3_F_contig1894_5483_1) or (Ecto_sp3_F_contig17085_4656_1) or (Ecto_sp3_F_contig6716_14792_1) or (Ecto_sp3_F_contig6558_14614_1) or (Ecto_sp3_F_contig20608_6147_1) or (Ecto_sp3_F_contig52196_12821_1) or (Ecto_sp3_F_contig821_16411_1) or (Ecto_sp3_F_contig1894_5483_1 and Ecto_sp3_F_contig52196_12821_1) or (Ecto_sp3_F_contig41017_10966_1 and Ecto_sp3_F_contig6558_14614_1) or (Ecto_sp3_F_contig3660_10193_1 and Ecto_sp3_F_contig645_14515_1) or (Ecto_sp3_F_contig2598_7807_1) or (Ecto_sp3_F_contig6716_14792_1 and Ecto_sp3_F_contig639_14436_1) | -
(3R)-3-Hydroxybutanoyl-[acyl-carrier-protein] hydro-lyase | a (3R)-3-hydroxyhexanoyl-[acp] => a (2E)-hex-2-enoyl-[acp] + H2O | cytosol | - | Ecto_sp3_F_contig2813_8382_1 | -
trans hex-2-enoyl-[acp] reductase | a (2E)-hex-2-enoyl-[acp] + NADPH + H+ => a hexanoyl-[acp] + NADP+ | cytosol | - | (Ecto_sp3_F_contig5063_12590_1) or (Ecto_sp3_F_contig311_9068_1) | -
3-oxo-octanoyl-[acyl-carrier protein] synthase | a hexanoyl-[acp] + a malonyl-[acp] + H+ => a 3-oxooctanoyl-[acp] + CO2 + a soluble [acyl-carrier protein] | cytosol | - | (Ecto_sp3_F_contig4234_11181_1) or (Ecto_sp3_F_contig16151_4189_1 and Ecto_sp3_F_contig5225_12830_1 and Ecto_sp3_F_contig6630_14695_1 and Ecto_sp3_F_contig5244_12858_1) or (Ecto_sp3_F_contig2926_8663_1) or (Ecto_sp3_F_contig11140_1010_1) or (Ecto_sp3_F_contig2926_8662_1) or (Ecto_sp3_F_contig4815_12194_1) or (Ecto_sp3_F_contig5524_13276_1) or (Ecto_sp3_F_contig8010_16192_1) or (Ecto_sp3_F_contig6630_14695_1) or (Ecto_sp3_F_contig5524_13276_1 and Ecto_sp3_F_contig2926_8662_1) | -
3-oxo-octanoyl-[acyl-carrier protein] reductase | a 3-oxooctanoyl-[acp] + NADPH + H+ => a (3R)-3-hydroxyoctanoyl-[acp] + NADP+ | cytosol | - | (Ecto_sp3_F_contig1894_5483_1) or (Ecto_sp3_F_contig17085_4656_1) or (Ecto_sp3_F_contig6716_14792_1) or (Ecto_sp3_F_contig6558_14614_1) or (Ecto_sp3_F_contig20608_6147_1) or (Ecto_sp3_F_contig52196_12821_1) or (Ecto_sp3_F_contig821_16411_1) or (Ecto_sp3_F_contig1894_5483_1 and Ecto_sp3_F_contig52196_12821_1) or (Ecto_sp3_F_contig41017_10966_1 and Ecto_sp3_F_contig6558_14614_1) or (Ecto_sp3_F_contig3660_10193_1 and Ecto_sp3_F_contig645_14515_1) or (Ecto_sp3_F_contig2598_7807_1) or (Ecto_sp3_F_contig6716_14792_1 and Ecto_sp3_F_contig639_14436_1) | -
(3R)-3-hydroxyoctanoyl-[acyl-carrier protein] hydro-lyase (oct-2-enoyl-[acyl-carrier protein]-forming) | a (3R)-3-hydroxyoctanoyl-[acp] => a (2E)-oct-2-enoyl-[acp] + H2O | cytosol | - | Ecto_sp3_F_contig2813_8382_1 | -
trans oct-2-enoyl-[acyl-carrier protein] reductase | a (2E)-oct-2-enoyl-[acp] + NADPH + H+ => an octanoyl-[acp] + NADP+ | cytosol | - | (Ecto_sp3_F_contig5063_12590_1) or (Ecto_sp3_F_contig311_9068_1) | -

Subsystem: octanoyl-[acyl-carrier protein] biosynthesis (mitochondria, yeast)